One carbon pool by folate in Pseudomonas aeruginosa
Subsystem of Pseudomonas_aeruginosa_M74707_SEED_model (liaochen1988/Source_code_for_Pseudomonas_Metabolomics_Paper), a genome-scale metabolic model of Pseudomonas aeruginosa. It holds 10 reactions and 7 genes.
The model file names no subsystems; reactions are grouped by the subsystem or pathway that their identifiers have in BiGG, VMH, KEGG or MetaCyc, so a group may be only a fragment of its pathway.

1. 5-methyltetrahydrofolate:NADP+ oxidoreductase, EC 1.5.1.20
   NADP + 5-Methyltetrahydrofolate <=> NADPH + H+ + 5-10-Methylenetetrahydrofolate  (cytosol_0)
   Genes: fig|287.6625.peg.449

2. 5,10-methylenetetrahydrofolate:NADP+ oxidoreductase, EC 1.5.1.5
   NADP + 5-10-Methylenetetrahydrofolate <=> NADPH + 5-10-Methenyltetrahydrofolate  (cytosol_0)
   Genes: fig|287.6625.peg.3359 and fig|287.6625.peg.3359

3. 5,10-Methenyltetrahydrofolate 5-hydrolase(decyclizing), EC 3.5.4.9
   H2O + 5-10-Methenyltetrahydrofolate <=> H+ + 10-Formyltetrahydrofolate  (cytosol_0)
   Genes: fig|287.6625.peg.3359 and fig|287.6625.peg.3359

4. rxn03005, EC 2.1.2.2
   2 H+ + Tetrahydrofolate + N-Formyl-GAR <=> H2O + 5-10-Methenyltetrahydrofolate + GAR  (cytosol_0)
   Genes: fig|287.6625.peg.4443

5. S Aminomethyldihydrolipoylprotein 6S tetrahydrofolate aminomethyltransferase ammonia forming, EC 2.1.2.10
   H2O + 5-10-Methenyltetrahydrofolate <=> H+ + 5-Formyltetrahydrofolate  (cytosol_0)
   Genes: fig|287.6625.peg.4443

6. 5-Formyltetrahydrofolate:L-glutamate N-formiminotransferase, EC 2.1.2.5
   L-Glutamate + 5-Formyltetrahydrofolate <=> H+ + Tetrahydrofolate + N-Formyl-L-glutamate  (cytosol_0)
   Genes: fig|287.6625.peg.18

7. 5,6,7,8-Tetrahydrofolate:NADP+ oxidoreductase, EC 1.5.1.3
   NADP + Tetrahydrofolate <=> NADPH + H+ + Dihydrofolate  (cytosol_0)
   Genes: fig|287.6625.peg.1643 or fig|287.6625.peg.366

8. Dihydrofolate:NADP+ oxidoreductase, EC 1.5.1.3
   NADP + Dihydrofolate <=> NADPH + H+ + Folate  (cytosol_0)
   Genes: fig|287.6625.peg.1643 or fig|287.6625.peg.366

9. 5-Formyltetrahydrofolate cyclo-ligase (ADP-forming), EC 6.3.3.2
   ATP + 5-Formyltetrahydrofolate => ADP + Phosphate + 5-10-Methenyltetrahydrofolate  (cytosol_0)
   Genes: fig|287.6625.peg.5749

10. 5-methyltetrahydrofolate:NAD+ oxidoreductase, EC 1.5.1.20
   NAD + 5-Methyltetrahydrofolate <=> NADH + H+ + 5-10-Methylenetetrahydrofolate  (cytosol_0)
   Genes: fig|287.6625.peg.449

Genes: fig|287.6625.peg.449, fig|287.6625.peg.3359, fig|287.6625.peg.18, fig|287.6625.peg.5749, fig|287.6625.peg.4443, fig|287.6625.peg.1643, fig|287.6625.peg.366